AGORA2 Staphylococcus aureus subsp aureus JKD6159: Phenylalanine metabolism
Organism: Staphylococcus aureus subsp aureus JKD6159
11 reactions and 12 genes.

reaction | equation | compartment | EC | gene rule | PMID
3-deoxy-D-arabino-heptulosonate 7-phosphate synthetase | D-Erythrose 4-phosphate + Water + Phosphoenolpyruvate -> 2-Dehydro-3-deoxy-D-arabino-heptonate 7-phosphate + hydrogenphosphate | cytosol | 4.1.2.15 | unknown genes and SAA6159_RS08825 | -
3-dehydroquinate synthase | 2-Dehydro-3-deoxy-D-arabino-heptonate 7-phosphate -> 3-Dehydroquinate + hydrogenphosphate | cytosol | 4.2.3.4 | SAA6159_RS07065 | -
3-dehydroquinate dehydratase, irreversible | 3-Dehydroquinate -> 3-Dehydroshikimate + Water | cytosol | 4.2.1.10 | SAA6159_RS04040 | -
shikimate dehydrogenase | 3-Dehydroshikimate + proton + Nicotinamide adenine dinucleotide phosphate - reduced <-> Nicotinamide adenine dinucleotide phosphate + Shikimate | cytosol | 1.1.1.25 | SAA6159_RS08110 | -
shikimate kinase | ATP + Shikimate -> ADP + proton + Shikimate 5-phosphate | cytosol | 2.7.1.71 | 869816.3.1549_1.peg | -
3-phosphoshikimate 1-carboxyvinyltransferase | Phosphoenolpyruvate + Shikimate 5-phosphate <-> 5-O-(1-Carboxyvinyl)-3-phosphoshikimate + hydrogenphosphate | cytosol | 2.5.1.19 | 869816.3.1403_6.peg | -
chorismate synthase | 5-O-(1-Carboxyvinyl)-3-phosphoshikimate -> chorismate + hydrogenphosphate | cytosol | 4.2.3.5 | 869816.3.1405_9.peg | -
chorismate mutase | chorismate -> Prephenate | cytosol | 5.4.99.5 | 869816.3.1742_10.peg | -
L-arogenate:2-oxoglutarate aminotransferase | L-Arogenate + Oxaloacetate <-> L-aspartate + Prephenate | cytosol | 2.6.1.57 | 869816.3.1957_21.peg or 869816.3.2712_20.peg or 869816.3.712_17.peg | -
prephenate dehydratase | proton + Prephenate -> Carbon dioxide + Water + keto-phenylpyruvate | cytosol | 4.2.1.51 | 869816.3.1935_13.peg | -
Phenylalanine Transaminase | 2-Oxoglutarate + L-phenylalanine <-> L-glutamate + keto-phenylpyruvate | cytosol | 2.6.1.1, 2.6.1.42, 2.6.1.5, 2.6.1.57, 2.6.1.58, 2.6.1.9 | 869816.3.1957_21.peg or 869816.3.2712_20.peg or 869816.3.712_17.peg | -